Porphyrin metabolism - Corynebacterium glutamicum SCgG2
KEGG pathway cgg00860
Organism: Corynebacterium glutamicum SCgG2 (Prokaryotes > Bacteria > Actinomycetota > Corynebacterium)
Genes are placed on KEGG's reference pathway by orthology. The organism may not use every step.
Class: Metabolism > Metabolism of cofactors and vitamins

Heme biosynthesis, bacteria, glutamyl-tRNA => coproporphyrin III => heme (module M00926, complete in this genome)
1) L-Glutamyl-tRNA(Glu) => (S)-4-Amino-5-oxopentanoate. L-Glutamyl-tRNA(Glu) + NADPH + H+ <=> (S)-4-Amino-5-oxopentanoate + tRNA(Glu) + NADP+ (R04109, EC 1.2.1.70). Catalysed by glutamyl-tRNA reductase: hemA (C629_02440).
2) (S)-4-Amino-5-oxopentanoate => 5-Aminolevulinate. 5-Aminolevulinate <=> (S)-4-Amino-5-oxopentanoate (R02272, EC 5.4.3.8). Catalysed by glutamate-1-semialdehyde 2,1-aminomutase: C629_02545.
3) 5-Aminolevulinate => Porphobilinogen. 2 5-Aminolevulinate <=> Porphobilinogen + 2 H2O (R00036, EC 4.2.1.24). Catalysed by porphobilinogen synthase: C629_02515.
4) Porphobilinogen => Hydroxymethylbilane. 4 Porphobilinogen + H2O <=> Hydroxymethylbilane + 4 Ammonia (R00084, EC 2.5.1.61). Catalysed by hydroxymethylbilane synthase: hemC (C629_02445).
5) Hydroxymethylbilane => Uroporphyrinogen III. Hydroxymethylbilane <=> Uroporphyrinogen III + H2O (R03165, EC 4.2.1.75). Catalysed by uroporphyrinogen III methyltransferase / synthase: C629_02505.
6) Uroporphyrinogen III => Coproporphyrinogen III. Uroporphyrinogen III <=> Coproporphyrinogen III + 4 CO2 (R03197, EC 4.1.1.37). Catalysed by uroporphyrinogen decarboxylase: hemE (C629_02535).
7) Coproporphyrinogen III => Coproporphyrin III. Coproporphyrinogen III + 3 Oxygen <=> Coproporphyrin III + 3 Hydrogen peroxide (R04178, EC 1.3.3.15). Catalysed by protoporphyrinogen/coproporphyrinogen III oxidase: C629_02540.
8) Coproporphyrin III => Fe-coproporphyrin III. Fe-coproporphyrin III + 2 H+ <=> Coproporphyrin III + Fe2+ (R11329, EC 4.99.1.9). Catalysed by protoporphyrin/coproporphyrin ferrochelatase: hemH (C629_08490).
9) Fe-coproporphyrin III => Heme. Fe-coproporphyrin III + 2 Hydrogen peroxide <=> Heme + 2 CO2 + 4 H2O (R11522, EC 1.3.98.5). Catalysed by hydrogen peroxide-dependent heme synthase: C629_09180.

Heme biosynthesis, plants and bacteria, glutamate => heme (module M00121, partly present)
1) L-Glutamate => L-Glutamyl-tRNA(Glu). tRNA(Glu) + L-Glutamate + ATP <=> L-Glutamyl-tRNA(Glu) + Diphosphate + AMP (R05578, EC 6.1.1.17). Catalysed by glutamyl-tRNA synthetase: C629_01510, gltX (C629_07300).
2) L-Glutamyl-tRNA(Glu) => (S)-4-Amino-5-oxopentanoate. Reaction R04109 (hemA), as in step 1 of module M00926.
3) (S)-4-Amino-5-oxopentanoate => 5-Aminolevulinate. Reaction R02272 (C629_02545), as in step 2 of module M00926.
4) 5-Aminolevulinate => Porphobilinogen. Reaction R00036 (C629_02515), as in step 3 of module M00926.
5) Porphobilinogen => Hydroxymethylbilane. Reaction R00084 (hemC), as in step 4 of module M00926.
6) Hydroxymethylbilane => Uroporphyrinogen III. Reaction R03165 (C629_02505), as in step 5 of module M00926.
7) Uroporphyrinogen III => Coproporphyrinogen III. Reaction R03197 (hemE), as in step 6 of module M00926.
8) Coproporphyrinogen III => Protoporphyrinogen IX. Reaction R03220 or R06895. No gene is listed for this step.
9) Protoporphyrinogen IX => Protoporphyrin. Protoporphyrinogen IX + 3 Oxygen <=> Protoporphyrin + 3 Hydrogen peroxide (R03222, EC 1.3.3.4). Catalysed by protoporphyrinogen/coproporphyrinogen III oxidase: C629_02540.
10) Protoporphyrin => Heme. Protoporphyrin + Fe2+ <=> Heme + 2 H+ (R00310, EC 4.98.1.1). Catalysed by protoporphyrin/coproporphyrin ferrochelatase: hemH.

Cobalamin biosynthesis, cobyrinate a,c-diamide => cobalamin (module M00122, partly present)
1) Cob(II)yrinate a,c diamide => Adenosyl cobyrinate a,c diamide. 2 ATP + 2 Cob(II)yrinate a,c diamide + [Reduced NADPH---hemoprotein reductase] <=> 2 Triphosphate + 2 Adenosyl cobyrinate a,c diamide + [Oxidized NADPH---hemoprotein reductase] (R12184, EC 2.5.1.17). Catalysed by cob(I)alamin adenosyltransferase: C629_12565.
2) Adenosyl cobyrinate a,c diamide => Adenosyl cobyrinate hexaamide. Reaction R05225. No gene is listed for this step.
3) Adenosyl cobyrinate hexaamide => Adenosyl cobinamide. Reaction R07302. No gene is listed for this step.
4) Adenosyl cobinamide => Adenosyl cobinamide phosphate. Adenosyl cobinamide + ATP <=> Adenosyl cobinamide phosphate + ADP (R05221, EC 2.7.1.156). Catalysed by adenosylcobinamide kinase / adenosylcobinamide-phosphate guanylyltransferase: C629_10660. Alternatively: Adenosyl cobinamide + GTP <=> Adenosyl cobinamide phosphate + GDP (R06558, EC 2.7.1.156). Catalysed by adenosylcobinamide kinase / adenosylcobinamide-phosphate guanylyltransferase: C629_10660.
5) Adenosyl cobinamide phosphate => Adenosine-GDP-cobinamide. Adenosyl cobinamide phosphate + GTP <=> Adenosine-GDP-cobinamide + Diphosphate (R05222, EC 2.7.7.62). Catalysed by adenosylcobinamide kinase / adenosylcobinamide-phosphate guanylyltransferase: C629_10660.
6) New starting compound: Dimethylbenzimidazole => N1-(5-Phospho-alpha-D-ribosyl)-5,6-dimethylbenzimidazole. Nicotinate D-ribonucleotide + Dimethylbenzimidazole <=> Nicotinate + N1-(5-Phospho-alpha-D-ribosyl)-5,6-dimethylbenzimidazole + H+ (R04148, EC 2.4.2.21). Catalysed by nicotinate-nucleotide--dimethylbenzimidazole phosphoribosyltransferase: cobT (C629_10665).
7) N1-(5-Phospho-alpha-D-ribosyl)-5,6-dimethylbenzimidazole => alpha-Ribazole. N1-(5-Phospho-alpha-D-ribosyl)-5,6-dimethylbenzimidazole + H2O <=> alpha-Ribazole + Orthophosphate (R04594, EC 3.1.3.73). Catalysed by ribonuclease H / adenosylcobalamin/alpha-ribazole phosphatase: C629_10835.
8) Adenosine-GDP-cobinamide + alpha-Ribazole => Cobamide coenzyme. Cobamide coenzyme + GMP <=> Adenosine-GDP-cobinamide + alpha-Ribazole (R05223, EC 2.7.8.26). Catalysed by adenosylcobinamide-GDP ribazoletransferase: cobS (C629_10670).

Further reactions
  Uroporphyrinogen III => Precorrin 2. 2 S-Adenosyl-L-methionine + Uroporphyrinogen III <=> 2 S-Adenosyl-L-homocysteine + Precorrin 2 (R03194, EC 2.1.1.107). Catalysed by uroporphyrin-III C-methyltransferase: C629_09675; uroporphyrinogen III methyltransferase / synthase: C629_02505.
  Sirohydrochlorin => Cobalt-sirohydrochlorin. Sirohydrochlorin + Cobalt ion <=> Cobalt-sirohydrochlorin + 2 H+ (R05807, EC 4.99.1.3). Catalysed by sirohydrochlorin cobaltochelatase: C629_13770.
  Cobalt-dihydro-precorrin 6 => Cobalt-precorrin 7. Cobalt-dihydro-precorrin 6 + S-Adenosyl-L-methionine <=> Cobalt-precorrin 7 + S-Adenosyl-L-homocysteine + CO2 (R07774, EC 2.1.1.196). Catalysed by precorrin-6B C5,15-methyltransferase / cobalt-precorrin-6B C5,C15-methyltransferase: C629_08225.
  Cobalt-precorrin 7 => Cobalt-precorrin 8. Cobalt-precorrin 7 + S-Adenosyl-L-methionine <=> Cobalt-precorrin 8 + S-Adenosyl-L-homocysteine (R07775, EC 2.1.1.289). Catalysed by precorrin-6B C5,15-methyltransferase / cobalt-precorrin-6B C5,C15-methyltransferase: C629_08225.
  Precorrin 3A => Precorrin 3B. Precorrin 3A + Oxygen + NADH + H+ <=> Precorrin 3B + NAD+ + H2O (R05217, EC 1.14.13.83). Catalysed by precorrin-3B synthase: C629_08220.
  Precorrin 6Y => Precorrin 8X. 2 S-Adenosyl-L-methionine + Precorrin 6Y <=> 2 S-Adenosyl-L-homocysteine + Precorrin 8X + CO2 (R05149, EC 2.1.1.132). Catalysed by precorrin-6B C5,15-methyltransferase / cobalt-precorrin-6B C5,C15-methyltransferase: C629_08225.
  Cob(I)yrinate a,c diamide => Adenosyl cobyrinate a,c diamide. Cob(I)yrinate a,c diamide + ATP <=> Adenosyl cobyrinate a,c diamide + Triphosphate (R05220, EC 2.5.1.17). Catalysed by cob(I)alamin adenosyltransferase: C629_12565.
  Uroporphyrinogen I => Coproporphyrinogen I. Uroporphyrinogen I <=> Coproporphyrinogen I + 4 CO2 (R04972, EC 4.1.1.37). Catalysed by uroporphyrinogen decarboxylase: hemE.
  Protoporphyrin => Magnesium protoporphyrin. ATP + Protoporphyrin + Magnesium cation + H2O <=> ADP + Orthophosphate + Magnesium protoporphyrin + 2 H+ (R03877, EC 6.6.1.1). Catalysed by magnesium chelatase subunit I: C629_06070, C629_09670.
  Fe2+ => Fe3+. Oxygen + 4 Fe2+ + 4 H+ <=> 4 Fe3+ + 2 H2O (R00078, EC 1.16.3.1). Catalysed by multicopper oxidase: C629_00575.
  Heme => Heme O. Heme + H2O + trans,trans-Farnesyl diphosphate <=> Heme O + Diphosphate (R07411, EC 2.5.1.141). Catalysed by heme o synthase: C629_08640.
  Heme O => Heme A. Heme O + H2O + 2 Acceptor <=> Heme A + 2 Reduced acceptor (R07412, EC 1.17.99.9). Catalysed by heme a synthase: C629_08625.
  Heme => Biliverdin + Fe2+. Heme + 6 Reduced ferredoxin + 3 Oxygen + 6 H+ <=> Biliverdin + Fe2+ + CO + 6 Oxidized ferredoxin + 3 H2O (R11579, EC 1.14.15.20). Catalysed by heme oxygenase (biliverdin-producing, ferredoxin): C629_10790.
  Cob(I)alamin => Cobamide coenzyme. ATP + Cob(I)alamin <=> Triphosphate + Cobamide coenzyme (R01492, EC 2.5.1.17). Catalysed by cob(I)alamin adenosyltransferase: C629_12565.
  Cobinamide => Adenosyl cobinamide. ATP + Cobinamide <=> Triphosphate + Adenosyl cobinamide (R07268, EC 2.5.1.17). Catalysed by cob(I)alamin adenosyltransferase: C629_12565.

Modules complete in this genome
  Heme biosynthesis, bacteria, glutamyl-tRNA => coproporphyrin III => heme (M00926)
